Exchange and demand reactions in Streptococcus pyogenes MGAS1882
Subsystem of 1010840.4 (emmamglass/PATHGENN), a genome-scale metabolic model of Streptococcus pyogenes MGAS1882. It holds 49 reactions.

Boundary reactions, extracellular, both ways: Ca2+; Na+; PAN; L-Tryptophan; L-Proline; Mn2+; L-Valine; Folate; Cl-; Inosine; Thyminose; Nicotinamide; K+; Mg; Nitrite; L-Tyrosine; Pyridoxol; Deoxyuridine; BIOT; Deoxyadenosine; Riboflavin; L-Phenylalanine; L-Leucine; Nitrate; Co2+; Sulfate; Thiamin; L-Histidine; Fe2+; Phosphate; Carbamate; L-Cysteine; L-Methionine; H+; H2O; Glucose-1-phosphate; L-Alanine; L-Arginine; L-Asparagine; L-Aspartate; L-Glutamine; L-Glutamate; Glycine; L-Isoleucine; L-Lysine; L-Serine; L-Threonine; D-Glucose.

Boundary reactions, cytosol, leaves the system: Biomass.